Staphylococcus aureus subsp. aureus Mu50 SEED model (ModelSEED/ProjectNotebooks): Sialic Acid Metabolism
Organism: Staphylococcus aureus subsp. aureus Mu50
6 reactions and 8 genes.

reaction | equation | compartment | EC | gene rule | PMID
rxn03638: Acetyl-CoA:D-glucosamine-1-phosphate N-acetyltransferase | Acetyl-CoA + D-Glucosamine1-phosphate => CoA + H+ + N-Acetyl-D-glucosamine1-phosphate | cytosol | 2.3.1.157 | peg.499 | -
rxn00293: UTP:N-acetyl-alpha-D-glucosamine-1-phosphate uridylyltransferase | UTP + N-Acetyl-D-glucosamine1-phosphate <=> PPi + UDP-N-acetylglucosamine | cytosol | 2.7.7.23 | peg.2171 or peg.499 | -
rxn00297: UDP-N-acetyl-D-glucosamine 2-epimerase | UDP-N-acetylglucosamine <=> UDP-N-acetyl-D-mannosamine | cytosol | 5.1.3.14 | peg.155 or peg.2111 | -
rxn01506: N-Acetyl-D-glucosamine 6-phosphate 2-epimerase | N-Acetyl-D-glucosamine 6-phosphate <=> N-Acetylmannosamine 6-phosphate | cytosol | 5.1.3.9 | peg.318 | -
rxn01322: N-Acetylneuraminate pyruvate-lyase | Neu5Ac <=> Pyruvate + N-Acetyl-D-mannosamine | cytosol | 4.1.3.3 | peg.315 | -
rxn01485: D-Glucosamine 1-phosphate 1,6-phosphomutase | D-Glucosamine1-phosphate <=> D-Glucosamine phosphate | cytosol | 5.4.2.10 | peg.2161 or peg.2491 | -

Genes: peg.499, peg.318, peg.155, peg.2111, peg.2171, peg.315, peg.2161, peg.2491